GCA_000024265.1 (dienerlab/2026_strain_course): UDP-N-acetylmuramoyl-pentapeptide biosynthesis I (meso-diaminopimelate containing)
Organism: an organism or community that the file does not name
10 reactions and 9 genes.

reaction | equation | compartment | EC | gene rule | PMID
glutamate racemase | L-Glutamate <-> D-Glutamate | cytosol | 5.1.1.3 | CP001726_1_1951 | -
UDP-N-acetylmuramoyl-L-alanine:D-glutamate ligase(ADP-forming) | ATP + D-Glutamate + UDP-N-acetylmuramoyl-L-alanine -> Phosphate + H+ + ADP + UDP-N-acetylmuramoyl-L-alanyl-D-glutamate | cytosol | 6.3.2.9 | CP001726_1_2092 | -
UDP-N-acetylmuramoyl-L-alanyl-D-glutamate:(L)-meso-2,6-diaminoheptanedioate gamma-ligase (ADP-forming) | ATP + meso-2,6-Diaminopimelate + UDP-N-acetylmuramoyl-L-alanyl-D-glutamate -> Phosphate + H+ + ADP + UDP-N-acetylmuramoyl-L-alanyl-D-gamma-glutamyl-meso-2-6-diaminopimelate | cytosol | 6.3.2.13 | CP001726_1_2095 | -
UDP-N-acetylmuramoyl-L-alanyl-D-glutamyl-meso-2,6-diaminoheptanedioate:D-alanyl-D-alanine ligase(ADP-forming) | ATP + Ala-Ala + UDP-N-acetylmuramoyl-L-alanyl-D-gamma-glutamyl-meso-2-6-diaminopimelate -> Phosphate + H+ + ADP + UDP-N-acetylmuramoyl-L-alanyl-D-glutamyl-6-carboxy-L-lysyl-D-alanyl- D-alanine | cytosol | 6.3.2.10 | CP001726_1_2094 | -
Phosphoenolpyruvate:UDP-N-acetyl-D-glucosamine 1-carboxyvinyl-transferase | Phosphoenolpyruvate + UDP-N-acetylglucosamine -> Phosphate + UDP-N-acetylglucosamine enolpyruvate | cytosol | 2.5.1.7 | CP001726_1_1104 | -
UDP-N-acetylmuramate:NADP+ oxidoreductase | H+ + NADH + UDP-N-acetylglucosamine enolpyruvate -> NAD + UDP-MurNAc | cytosol | 1.3.1.98 | CP001726_1_1435 or CP001726_1_2088 | -
UDP-N-acetylmuramate:L-alanine ligase (ADP-forming) | ATP + L-Alanine + UDP-MurNAc -> Phosphate + H+ + ADP + UDP-N-acetylmuramoyl-L-alanine | cytosol | 6.3.2.8 | CP001726_1_2089 | -
UDP-N-acetylmuramate:NADP+ oxidoreductase | H+ + NADPH + UDP-N-acetylglucosamine enolpyruvate -> NADP + UDP-MurNAc | cytosol | 1.3.1.98 | CP001726_1_1435 or CP001726_1_2088 | -
D-AlanineD-Alanine ligase (ADP-forming) | ATP + 2 D-Alanine -> Phosphate + H+ + ADP + Ala-Ala | cytosol | 6.3.2.4 | CP001726_1_3108 | -
UDP-N-acetylmuramoyl-L-alanyl-D-glutamyl-L-lysine:alanyl-D-alanine ligase (ADP-forming) | ATP + Ala-Ala + UDP-N-acetylmuramoyl-L-alanyl-D-glutamyl-L-lysine -> Phosphate + H+ + ADP + UDP-N-acetylmuramoyl-L-alanyl-D-glutamyl-L-lysyl-D-alanyl-D-alanine | cytosol | 6.3.2.10 | CP001726_1_2094 | -

Genes: CP001726_1_1951, CP001726_1_1104, CP001726_1_3108, CP001726_1_2092, CP001726_1_2095, CP001726_1_1435, CP001726_1_2088, CP001726_1_2089, CP001726_1_2094